GPB:bin_000083 (msysbio/microbetag): Pyrimidine metabolism
Organism: an organism or community that the file does not name
19 reactions and 4 genes.
The model file names no subsystems; reactions are grouped by the subsystem or pathway that their identifiers have in BiGG, VMH, KEGG or MetaCyc, so a group may be only a fragment of its pathway.

- DATP + Uridine → DADP + H+ + UMP in the cytosol. DATP:uridine 5'-phosphotransferase (EC 2.7.1.48), encoded by GPB_bin_000083_GPB_bin_000083_contig_000001_1611. KEGG R01549; MetaNetX MNXR97177.
- DCMP + H2O + H+ → DUMP + Ammonium in the cytosol. DCMP deaminase (EC 3.5.4.12), no gene assigned. Rhea 22924, 22925; KEGG R01663; MetaNetX MNXR97185.
- DGTP + Uridine → DGDP + H+ + UMP in the cytosol. DGTP:uridine 5'-phosphotransferase (EC 2.7.1.48), encoded by GPB_bin_000083_GPB_bin_000083_contig_000001_1611. KEGG R01880; MetaNetX MNXR97351.
- DTTP + Uridine → DTDP + H+ + UMP in the cytosol. DTTP:uridine 5'-phosphotransferase (EC 2.7.1.48), encoded by GPB_bin_000083_GPB_bin_000083_contig_000001_1611. KEGG R02097; MetaNetX MNXR97811.
- Cytosine + Alpha-D-Ribose 1-phosphate ⇌ Cytidine + Phosphate in the cytosol. Pyrimidine-nucleoside phosphorylase (cytosine) (EC 2.4.2.2), encoded by GPB_bin_000083_GPB_bin_000083_contig_000001_702. KEGG R02296; MetaNetX MNXR103376.
- Cytidine + DATP → CMP + DADP + H+ in the cytosol. DATP:cytidine 5'-phosphotransferase (EC 2.7.1.48), encoded by GPB_bin_000083_GPB_bin_000083_contig_000001_1611. KEGG R01548; MetaNetX MNXR97172.
- Cytidine + DCTP → CMP + DCDP + H+ in the cytosol. DCTP:cytidine 5'-phosphotransferase (EC 2.7.1.48), encoded by GPB_bin_000083_GPB_bin_000083_contig_000001_1611. KEGG R02371; MetaNetX MNXR97200.
- Cytidine + DGTP → CMP + DGDP + H+ in the cytosol. DGTP:cytidine 5'-phosphotransferase (EC 2.7.1.48), encoded by GPB_bin_000083_GPB_bin_000083_contig_000001_1611. KEGG R02091; MetaNetX MNXR97326.
- Cytidine + DTTP → CMP + DTDP + H+ in the cytosol. DTTP:cytidine 5'-phosphotransferase (EC 2.7.1.48), encoded by GPB_bin_000083_GPB_bin_000083_contig_000001_1611. KEGG R02096; MetaNetX MNXR97808.
- Cytidine + DUTP ⇌ CMP + DUDP + H+ in the cytosol. DUTP:cytidine 5'-phosphotransferase (EC 2.7.1.48), encoded by GPB_bin_000083_GPB_bin_000083_contig_000001_1611. KEGG R02372; MetaNetX MNXR97821.
- Cytidine + ITP → CMP + H+ + IDP in the cytosol. ITP:cytidine 5'-phosphotransferase (EC 2.7.1.48), encoded by GPB_bin_000083_GPB_bin_000083_contig_000001_1611. KEGG R00962; MetaNetX MNXR100885.
- H+ + IDP + Phosphoenolpyruvate → ITP + Pyruvate in the cytosol. Pyruvate kinase(5) (EC 2.7.1.40), encoded by GPB_bin_000083_GPB_bin_000083_contig_000001_206. KEGG R00724; MetaNetX MNXR103374.
- ITP + Uridine → H+ + IDP + UMP in the cytosol. Uridine kinase (ITP:Uridine) (EC 2.7.1.48), encoded by GPB_bin_000083_GPB_bin_000083_contig_000001_1611. KEGG R00970; MetaNetX MNXR105164.
- Cytidine + UTP → CMP + H+ + UDP in the cytosol. UTP:cytidine 5'-phosphotransferase (EC 2.7.1.48), encoded by GPB_bin_000083_GPB_bin_000083_contig_000001_1611. KEGG R00516; MetaNetX MNXR105173.
- CTP + Reduced FMN → DCTP + FMN C17H19N4O9P + H2O in the cytosol. RNTR3_2, encoded by GPB_bin_000083_GPB_bin_000083_contig_000001_259.
- DCTP + Uridine → DCDP + H+ + UMP in the cytosol. DCTP:uridine 5'-phosphotransferase (EC 2.7.1.48), encoded by GPB_bin_000083_GPB_bin_000083_contig_000001_1611. KEGG R02327; MetaNetX MNXR97206.
- Reduced FMN + UTP → DUTP + FMN C17H19N4O9P + H2O in the cytosol. RNTR4_2, encoded by GPB_bin_000083_GPB_bin_000083_contig_000001_259.
- DUTP + Uridine → DUDP + H+ + UMP in the cytosol. DUTP:uridine 5'-phosphotransferase (EC 2.7.1.48), encoded by GPB_bin_000083_GPB_bin_000083_contig_000001_1611. KEGG R02332; MetaNetX MNXR97823.
- Uridine + UTP → H+ + UDP + UMP in the cytosol. UTP:uridine 5'-phosphotransferase (EC 2.7.1.48), encoded by GPB_bin_000083_GPB_bin_000083_contig_000001_1611. KEGG R00967; MetaNetX MNXR105177.

Genes: GPB_bin_000083_GPB_bin_000083_contig_000001_1611, GPB_bin_000083_GPB_bin_000083_contig_000001_206, GPB_bin_000083_GPB_bin_000083_contig_000001_702, GPB_bin_000083_GPB_bin_000083_contig_000001_259